One subsystem of Path2Models BMID000000142272, a genome-scale metabolic model of Francisella tularensis subsp. holarctica FSC200: 12 reactions and 11 genes.
The model assigns no subsystems; reactions are grouped by the KEGG pathway of their KEGG reaction, so a group may be only a fragment of its pathway. Arrows are two-way because the pipeline did not curate directions.

- beta-D-fructofuranose 6-phosphate(2-) <-> alpha-D-glucose 6-phosphate(2-) in the intracellular. alpha-D-Glucose 6-phosphate ketol-isomerase (EC 5.3.1.9), encoded by FTS_1442.
- alpha-D-glucose 6-phosphate(2-) <-> alpha-D-glucose 1-phosphate(2-) in the intracellular. alpha-D-Glucose 1-phosphate 1,6-phosphomutase (EC 5.4.2.10, 5.4.2.2, 5.4.2.5, 5.4.2.6, 5.4.2.8), encoded by FTS_0486.
- H(+) + diphosphate(3-) + UDP-D-glucose(2-) <-> H(+) + UTP (3-) + alpha-D-glucose 1-phosphate(2-) in the intracellular. UTP:alpha-D-glucose-1-phosphate uridylyltransferase (EC 2.7.7.9), encoded by FTS_1322.
- H(+) + ATP + alpha-D-glucose 1-phosphate(2-) <-> diphosphate(3-) + ADP-D-glucose in the intracellular. ATP:alpha-D-glucose-1-phosphate adenylyltransferase (EC 2.7.7.27), encoded by FTS_0487.
- linear maltodextrin + ADP <-> ADP-D-glucose + linear maltodextrin in the intracellular. ADP-glucose:1,4-alpha-D-glucan 4-alpha-D-glucosyltransferase (EC 2.4.1.21), encoded by FTS_0488.
- linear maltodextrin <-> starch in the intracellular. 1,4-alpha-D-Glucan:1,4-alpha-D-glucan 6-alpha-D-(1,4-alpha-D-glucano)-transferase (EC 2.4.1.18), encoded by FTS_0485.
- linear maltodextrin + alpha-D-glucose 1-phosphate(2-) <-> starch + phosphate in the intracellular. 1,4-alpha-D-Glucan:orthophosphate alpha-D-glucosyltransferase (EC 2.4.1.1), encoded by FTS_0489.
- maltose <-> D-glucopyranose + linear maltodextrin in the intracellular. 1,4-alpha-D-Glucan:1,4-alpha-D-glucan 4-alpha-D-glycosyltransferase (EC 2.4.1.25), encoded by FTS_0490.
- H(+) + alpha-D-glucose 6-phosphate(2-) + ADP <-> ATP + alpha-D-glucose in the intracellular. ATP:alpha-D-glucose 6-phosphotransferase (EC 2.7.1.1, 2.7.1.2), encoded by FTS_0395 or FTS_1250.
- maltose + H2O <-> 2 alpha-D-glucose in the intracellular. maltose glucohydrolase (EC 3.2.1.20), encoded by FTS_0490.
- H2O + alpha-D-glucose 6-phosphate(2-) <-> phosphate + alpha-D-glucose in the intracellular. alpha-D-Glucose 6-phosphate phosphohydrolase (EC 3.1.3.9), encoded by FTS_0395 or FTS_1250.
- H(+) + ADP + beta-D-fructofuranose 6-phosphate(2-) <-> beta-D-fructofuranose + ATP in the intracellular. ATP:D-fructose 6-phosphotransferase (EC 2.7.1.1, 2.7.1.4), encoded by FTS_1459.

Genes: FTS_1442, FTS_0486, FTS_0395, FTS_1250, FTS_1322, FTS_1459, FTS_0487, FTS_0485, FTS_0489, FTS_0490, FTS_0488

Subsystem: Starch and sucrose metabolism